One subsystem of SRR9206021.asm1 (Gibbons-Lab/2021_microbiome_course_data), a genome-scale metabolic model of an organism or community that the file does not name: 11 reactions and 7 genes.
The model file names no subsystems; reactions are grouped by the subsystem or pathway that their identifiers have in BiGG, VMH, KEGG or MetaCyc, so a group may be only a fragment of its pathway.

reaction | equation | compartment | EC | gene rule | PMID
3-Methyl-2-oxopentanoate:lipoamide oxidoreductase(decarboxylating and acceptor-2-methylpropanoylating) | (S)-3-Methyl-2-oxopentanoate + H+ + Lipoamide → S-(2-Methylbutanoyl)-dihydrolipoamide + CO2 | cytosol | 1.2.4.4 | k141_38_115 | -
S-2-methylbutanoyl-CoA enzyme N6-dihydrolipoyllysine | S-(2-Methylbutanoyl)-dihydrolipoamide + CoA ⇌ 2-Methylbutanoyl-CoA + Dihydrolipoamide | cytosol | - | k141_38_116 | -
2-methylpropanoyl-CoA enzyme N6-dihydrolipoyllysine | Dihydrolipoamide + Isobutyryl-CoA ⇌ S-(2-Methylpropanoyl)-dihydrolipoamide + CoA + H+ | cytosol | - | k141_38_116 | -
Alkaline phosphatase | Dihydroxyacetone phosphate + H2O → Dihydroxyacetone + Phosphate | cytosol | - | k141_127_72 | -
BKDA2 | 3-Methyl-2-oxobutanoate + Lipoamide → S-(2-Methylpropanoyl)-dihydrolipoamide + CO2 | cytosol | - | k141_38_115 | -
Glycerate kinase | ATP + (R)-Glycerate → 3-Phospho-D-glycerate + ADP + H+ | cytosol | - | k141_83_51 | -
Glycerophosphodiester phosphodiesterase (Glycerophosphocholine) | Sn-Glycero-3-phosphocholine + H2O → Choline + Glycerol 3-phosphate + H+ | extracellular space | - | k141_76_47 or k141_81_8 | -
Glycerophosphodiester phosphodiesterase (Glycerophosphoethanolamine) | Glycerophosphoglycerol + H2O → Glycerol 3-phosphate + Glycerol + H+ | extracellular space | - | k141_76_47 or k141_81_8 | -
Glycerophosphodiester phosphodiesterase (Glycerophosphoserine) | Glycerophosphoserine + H2O → Glycerol 3-phosphate + H+ + L-Serine | extracellular space | - | k141_76_47 or k141_81_8 | -
Glycerophosphodiester phosphodiesterase (Glycerophosphoglycerol) | Glycerophosphoglycerol [extracellular space] + H2O [cytosol] → Glycerol 3-phosphate [cytosol] + Glycerol [cytosol] + H+ [cytosol] | several | - | k141_76_47 or k141_81_8 | -
NAD diphosphatase, peroxisomal | H2O + NAD+ ⇌ AMP + NMN + 2 H+ | cytosol | - | k141_49_3 | -

Genes: k141_38_115, k141_127_72, k141_38_116, k141_83_51, k141_76_47, k141_81_8, k141_49_3

Subsystem: Lipid Metabolism